Cardiolipin Biosynthesis CL(14:0/22:6(4Z,7Z,10Z,13Z,16Z,19Z)/16:1(9Z)/18:2(9Z,12Z)) (SMP0661883)

Organism: Rattus norvegicus
Category: Metabolite Pathway / Metabolic
Propagated by homology from SMP02213

Description:
Cardiolipin (CL) is an important component of the inner mitochondrial membrane where it constitutes about 20% of the total lipid composition. It is essential for the optimal function of numerous enzymes that are involved in mitochondrial energy metabolism (Wikipedia). Cardiolipin biosynthesis occurs mainly in the mitochondria, but there also exists an alternative synthesis route for CDP-diacylglycerol that takes place in the endoplasmic reticulum. This second route may supplement this pathway. All membrane-localized enzymes are coloured dark green in the image. First, dihydroxyacetone phosphate (or glycerone phosphate) from glycolysis is used by the cytosolic enzyme glycerol-3-phosphate dehydrogenase [NAD(+)] to synthesize sn-glycerol 3-phosphate. Second, the mitochondrial outer membrane enzyme glycerol-3-phosphate acyltransferase esterifies an acyl-group to the sn-1 position of sn-glycerol 3-phosphate to form 1-acyl-sn-glycerol 3-phosphate (lysophosphatidic acid or LPA). Third, the enzyme 1-acyl-sn-glycerol-3-phosphate acyltransferase converts LPA into phosphatidic acid (PA or 1,2-diacyl-sn-glycerol 3-phosphate) by esterifying an acyl-group to the sn-2 position of the glycerol backbone. PA is then transferred to the inner mitochondrial membrane to continue cardiolipin synthesis. Fourth, magnesium-dependent phosphatidate cytidylyltransferase catalyzes the conversion of PA into CDP-diacylglycerol. Fifth, CDP-diacylglycerol--glycerol-3-phosphate 3-phosphatidyltransferase synthesizes phosphatidylglycerophosphate (PGP). Sixth, phosphatidylglycerophosphatase and protein-tyrosine phosphatase dephosphorylates PGP to form phosphatidylglycerol (PG). Last, cardiolipin synthase catalyzes the synthesis of cardiolipin by transferring a phosphatidyl group from a second CDP-diacylglycerol to PG. It requires a divalent metal cation cofactor.

References:
PMID 15057822, PMID 22673903, PMID 15489334, PMID 15632090